One subsystem of AGORA2 Escherichia coli KTE185, a genome-scale metabolic model of Escherichia coli KTE185, version 2.01: 1138 reactions (part 4 of 5).

681. beta-glucuronidase reaction product export Ketoprofen (2-(3-Benzoylphenyl)Propionic Acid), periplasmatic
   Ketoprofen (2-(3-Benzoylphenyl)Propionic Acid) [cytosol] → Ketoprofen (2-(3-Benzoylphenyl)Propionic Acid) [periplasm]

682. Ketoprofen (2-(3-Benzoylphenyl)Propionic Acid) diffusion extracellular to periplasm
   Ketoprofen (2-(3-Benzoylphenyl)Propionic Acid) [extracellular space] ⇌ Ketoprofen (2-(3-Benzoylphenyl)Propionic Acid) [periplasm]

683. potassium diffusion extracellular to periplasm
   potassium [extracellular space] ⇌ potassium [periplasm]

684. potassium transport via uniport reversible (facilitated diffusion), periplasmatic
   potassium [periplasm] ⇌ potassium [cytosol]

685. potassium proton antiporter irreversible, periplasmatic
   proton [periplasm] + potassium [cytosol] → proton [cytosol] + potassium [periplasm]

686. Lactulose diffusion extracellular to periplasm
   Lactulose [extracellular space] ⇌ Lactulose [periplasm]

687. Lactulose transport via proton symport, periplasmatic
   proton [periplasm] + Lactulose [periplasm] ⇌ proton [cytosol] + Lactulose [cytosol]

688. D-lactate diffusion extracellular to periplasm
   D-lactate [extracellular space] ⇌ D-lactate [periplasm]

689. D-Lactate Transport via Proton Symport, periplasmatic
   proton [periplasm] + D-lactate [periplasm] ⇌ proton [cytosol] + D-lactate [cytosol]

690. L-lactate diffusion extracellular to periplasm
   L-lactate [extracellular space] ⇌ L-lactate [periplasm]

691. L-Lactate Reversible Transport via Proton Symport, periplasmatic
   proton [periplasm] + L-lactate [periplasm] ⇌ proton [cytosol] + L-lactate [cytosol]

692. Lactose diffusion extracellular to periplasm
   Lactose [extracellular space] ⇌ Lactose [periplasm]

693. lactose transport via ABC system (import), periplasmatic
   ATP [cytosol] + Water [cytosol] + Lactose [periplasm] → ADP [cytosol] + proton [cytosol] + Lactose [cytosol] + hydrogenphosphate [cytosol]

694. Lactose transport via proton symport, periplasmatic
   proton [periplasm] + Lactose [periplasm] ⇌ proton [cytosol] + Lactose [cytosol]

695. L-cysteate(1-) diffusion extracellular to periplasm
   L-cysteate(1-) [extracellular space] ⇌ L-cysteate(1-) [periplasm]

696. L-cysteate transport via ABC system, periplasmatic
   L-cysteate(1-) [periplasm] + ATP [cytosol] + Water [cytosol] → L-cysteate(1-) [cytosol] + ADP [cytosol] + proton [cytosol] + hydrogenphosphate [cytosol]

697. L-leucine diffusion extracellular to periplasm
   L-leucine [extracellular space] ⇌ L-leucine [periplasm]

698. L-leucine transport via ABC system, periplasmatic
   ATP [cytosol] + Water [cytosol] + L-leucine [periplasm] → ADP [cytosol] + proton [cytosol] + L-leucine [cytosol] + hydrogenphosphate [cytosol]

699. L-leucine reversible transport via proton symport, periplasmatic
   proton [periplasm] + L-leucine [periplasm] ⇌ proton [cytosol] + L-leucine [cytosol]

700. beta-glucuronidase reaction product export Losartan-E3174/ losartan-M6, periplasmatic
   Losartan-E3174/ losartan-M6 [cytosol] → Losartan-E3174/ losartan-M6 [periplasm]

701. Losartan-E3174/ losartan-M6 diffusion extracellular to periplasm
   Losartan-E3174/ losartan-M6 [extracellular space] ⇌ Losartan-E3174/ losartan-M6 [periplasm]

702. Losartan-N1-glucuronide diffusion extracellular to periplasm
   Losartan-N1-glucuronide [extracellular space] ⇌ Losartan-N1-glucuronide [periplasm]

703. Glucuronate transport in via proton symport Losartan-N1-glucuronide, periplasmatic
   proton [periplasm] + Losartan-N1-glucuronide [periplasm] → proton [cytosol] + Losartan-N1-glucuronide [cytosol]

704. Losartan-M4 (glucuronide derivative) diffusion extracellular to periplasm
   Losartan-M4 (glucuronide derivative) [extracellular space] ⇌ Losartan-M4 (glucuronide derivative) [periplasm]

705. Glucuronate transport in via proton symport Losartan-M4 (glucuronide derivative), periplasmatic
   proton [periplasm] + Losartan-M4 (glucuronide derivative) [periplasm] → proton [cytosol] + Losartan-M4 (glucuronide derivative) [cytosol]

706. Losartan-N2-glucuronide / Losartan-M7 diffusion extracellular to periplasm
   Losartan-N2-glucuronide / Losartan-M7 [extracellular space] ⇌ Losartan-N2-glucuronide / Losartan-M7 [periplasm]

707. Glucuronate transport in via proton symport Losartan-N2-glucuronide / Losartan-M7, periplasmatic
   proton [periplasm] + Losartan-N2-glucuronide / Losartan-M7 [periplasm] → proton [cytosol] + Losartan-N2-glucuronide / Losartan-M7 [cytosol]

708. beta-glucuronidase reaction product export Losartan, periplasmatic
   Losartan [cytosol] → Losartan [periplasm]

709. Losartan diffusion extracellular to periplasm
   Losartan [extracellular space] ⇌ Losartan [periplasm]

710. Glycodeoxycholic Acid diffusion extracellular to periplasm
   Glycodeoxycholic Acid [extracellular space] ⇌ Glycodeoxycholic Acid [periplasm]

711. Maltohexaose diffusion extracellular to periplasm
   Maltohexaose [extracellular space] ⇌ Maltohexaose [periplasm]

712. maltohexaose transport via ABC system, periplasmatic
   ATP [cytosol] + Water [cytosol] + Maltohexaose [periplasm] → ADP [cytosol] + proton [cytosol] + Maltohexaose [cytosol] + hydrogenphosphate [cytosol]

713. maltotriose diffusion extracellular to periplasm
   maltotriose [extracellular space] ⇌ maltotriose [periplasm]

714. Maltotriose transport via ABC system, periplasmatic, EC 3.6.3
   ATP [cytosol] + Water [cytosol] + maltotriose [periplasm] → ADP [cytosol] + proton [cytosol] + maltotriose [cytosol] + hydrogenphosphate [cytosol]

715. Maltose diffusion extracellular to periplasm
   Maltose [extracellular space] ⇌ Maltose [periplasm]

716. maltose transport via ABC system, periplasmatic, EC 3.6.3.19
   ATP [cytosol] + Water [cytosol] + Maltose [periplasm] → ADP [cytosol] + proton [cytosol] + Maltose [cytosol] + hydrogenphosphate [cytosol]

717. maltose transport via PEP:Pyr PTS, periplasmatic
   Maltose [periplasm] + Phosphoenolpyruvate [cytosol] → Maltose 6-phosphate [cytosol] + Pyruvate [cytosol]

718. (S)-malate(2-) diffusion extracellular to periplasm
   L-malate [extracellular space] ⇌ L-malate [periplasm]

719. Malate transport via proton symport (2 H), periplasmatic
   2 proton [periplasm] + L-malate [periplasm] → 2 proton [cytosol] + L-malate [cytosol]

720. L-malate reversible transport via proton symport, periplasmatic
   proton [periplasm] + L-malate [periplasm] ⇌ proton [cytosol] + L-malate [cytosol]

721. D-Mannose 6-phosphate diffusion extracellular to periplasm
   D-Mannose 6-phosphate [extracellular space] ⇌ D-Mannose 6-phosphate [periplasm]

722. Mannose-6-phosphate transport via phosphate antiport, periplasmatic
   D-Mannose 6-phosphate [periplasm] + 2 hydrogenphosphate [cytosol] → D-Mannose 6-phosphate [cytosol] + 2 hydrogenphosphate [periplasm]

723. mannotriose (beta-1,4) diffusion extracellular to periplasm
   mannotriose (beta-1,4) [extracellular space] ⇌ mannotriose (beta-1,4) [periplasm]

724. mannotriose transport via ABC transporter, periplasmatic
   ATP [cytosol] + Water [cytosol] + mannotriose (beta-1,4) [periplasm] → ADP [cytosol] + proton [cytosol] + mannotriose (beta-1,4) [cytosol] + hydrogenphosphate [cytosol]

725. D-Mannose diffusion extracellular to periplasm
   D-Mannose [extracellular space] ⇌ D-Mannose [periplasm]

726. mannose transport via ABC transporter, periplasmatic
   ATP [cytosol] + Water [cytosol] + D-Mannose [periplasm] → ADP [cytosol] + proton [cytosol] + D-Mannose [cytosol] + hydrogenphosphate [cytosol]

727. D-mannose transport via PEP:Pyr PTS, periplasmatic
   D-Mannose [periplasm] + Phosphoenolpyruvate [cytosol] → D-Mannose 6-phosphate [cytosol] + Pyruvate [cytosol]

728. Midazolam-Glucuronide diffusion extracellular to periplasm
   Midazolam-Glucuronide [extracellular space] ⇌ Midazolam-Glucuronide [periplasm]

729. Glucuronate transport in via proton symport Midazolam-glucuronide, periplasmatic
   proton [periplasm] + Midazolam-Glucuronide [periplasm] → proton [cytosol] + Midazolam-Glucuronide [cytosol]

730. Midazolam Glucuronide diffusion extracellular to periplasm
   Midazolam Glucuronide [extracellular space] ⇌ Midazolam Glucuronide [periplasm]

731. Glucuronate transport in via proton symport Midazolam Glucuronide, periplasmatic
   proton [periplasm] + Midazolam Glucuronide [periplasm] → proton [cytosol] + Midazolam Glucuronide [cytosol]

732. beta-glucuronidase reaction product export Midazolam, periplasmatic
   Midazolam [cytosol] → Midazolam [periplasm]

733. Midazolam diffusion extracellular to periplasm
   Midazolam [extracellular space] ⇌ Midazolam [periplasm]

734. methanol diffusion extracellular to periplasm
   methanol [extracellular space] ⇌ methanol [periplasm]

735. Methanol Diffusion, periplasmatic
   methanol [periplasm] ⇌ methanol [cytosol]

736. L-methionyl-L-alanine diffusion extracellular to periplasm
   L-methionyl-L-alanine [extracellular space] ⇌ L-methionyl-L-alanine [periplasm]

737. L-methionyl-L-alanine transport via ABC system, periplasmatic
   ATP [cytosol] + Water [cytosol] + L-methionyl-L-alanine [periplasm] → ADP [cytosol] + proton [cytosol] + L-methionyl-L-alanine [cytosol] + hydrogenphosphate [cytosol]

738. L-methionine-R-sulfoxide diffusion extracellular to periplasm
   L-methionine-R-sulfoxide [extracellular space] ⇌ L-methionine-R-sulfoxide [periplasm]

739. L-methionine R-oxide transport via ABC system, periplasmatic
   ATP [cytosol] + Water [cytosol] + L-methionine-R-sulfoxide [periplasm] → ADP [cytosol] + proton [cytosol] + L-methionine-R-sulfoxide [cytosol] + hydrogenphosphate [cytosol]

740. L-Methionine Sulfoxide diffusion extracellular to periplasm
   L-Methionine Sulfoxide [extracellular space] ⇌ L-Methionine Sulfoxide [periplasm]

741. L-methionine S-oxide transport via ABC system, periplasmatic
   ATP [cytosol] + Water [cytosol] + L-Methionine Sulfoxide [periplasm] → ADP [cytosol] + proton [cytosol] + L-Methionine Sulfoxide [cytosol] + hydrogenphosphate [cytosol]

742. D-Methionine diffusion extracellular to periplasm
   D-Methionine [extracellular space] ⇌ D-Methionine [periplasm]

743. D-methionine transport via ABC system, periplasmatic
   ATP [cytosol] + Water [cytosol] + D-Methionine [periplasm] → ADP [cytosol] + proton [cytosol] + D-Methionine [cytosol] + hydrogenphosphate [cytosol]

744. L-methionine diffusion extracellular to periplasm
   L-methionine [extracellular space] ⇌ L-methionine [periplasm]

745. L-methionine transport via ABC system, periplasmatic
   ATP [cytosol] + Water [cytosol] + L-methionine [periplasm] → ADP [cytosol] + proton [cytosol] + L-methionine [cytosol] + hydrogenphosphate [cytosol]

746. magnesium diffusion extracellular to periplasm
   magnesium [extracellular space] ⇌ magnesium [periplasm]

747. magnesium transport via ABC system, periplasmatic
   ATP [cytosol] + Water [cytosol] + magnesium [periplasm] → ADP [cytosol] + proton [cytosol] + magnesium [cytosol] + hydrogenphosphate [cytosol]

748. magnesium transport in/out via permease (no H+), periplasmatic
   magnesium [cytosol] ⇌ magnesium [periplasm]

749. Misonidazole Glucuronide diffusion extracellular to periplasm
   Misonidazole Glucuronide [extracellular space] ⇌ Misonidazole Glucuronide [periplasm]

750. Glucuronate transport in via proton symport Misonidazole Glucuronide, periplasmatic
   proton [periplasm] + Misonidazole Glucuronide [periplasm] → proton [cytosol] + Misonidazole Glucuronide [cytosol]

751. beta-glucuronidase reaction product export Misonidazole, periplasmatic
   Misonidazole [cytosol] → Misonidazole [periplasm]

752. Misonidazole diffusion extracellular to periplasm
   Misonidazole [extracellular space] ⇌ Misonidazole [periplasm]

753. Menaquinone Secretion/ Uptake (Menaquinone 8), periplasmatic
   Menaquinone 8 [cytosol] ⇌ Menaquinone 8 [periplasm]

754. Menaquinone 8 diffusion extracellular to periplasm
   Menaquinone 8 [extracellular space] ⇌ Menaquinone 8 [periplasm]

755. Mn2+ diffusion extracellular to periplasm
   Mn2+ [extracellular space] ⇌ Mn2+ [periplasm]

756. manganese transport via ABC system, periplasmatic
   ATP [cytosol] + Water [cytosol] + Mn2+ [periplasm] → ADP [cytosol] + proton [cytosol] + Mn2+ [cytosol] + hydrogenphosphate [cytosol]

757. manganese transport in via proton symport, periplasmatic
   proton [periplasm] + Mn2+ [periplasm] → proton [cytosol] + Mn2+ [cytosol]

758. D-Mannitol diffusion extracellular to periplasm
   D-Mannitol [extracellular space] ⇌ D-Mannitol [periplasm]

759. mannitol transport via PEP:Pyr PTS, periplasmatic
   D-Mannitol [periplasm] + Phosphoenolpyruvate [cytosol] → D-Mannitol 1-phosphate [cytosol] + Pyruvate [cytosol]

760. 3-(n-Morpholino)Propanesulfonic Acid diffusion extracellular to periplasm
   3-(n-Morpholino)Propanesulfonic Acid [extracellular space] ⇌ 3-(n-Morpholino)Propanesulfonic Acid [periplasm]

761. MOPS transport via ABC system, periplasmatic
   ATP [cytosol] + Water [cytosol] + 3-(n-Morpholino)Propanesulfonic Acid [periplasm] → ADP [cytosol] + proton [cytosol] + 3-(n-Morpholino)Propanesulfonic Acid [cytosol] + hydrogenphosphate [cytosol]

762. Menaquinone 7 secretion, periplasmatic
   Menaquinone 7 [cytosol] → Menaquinone 7 [periplasm]

763. Menaquinone 7 diffusion extracellular to periplasm
   Menaquinone 7 [extracellular space] ⇌ Menaquinone 7 [periplasm]

764. Morphine 3-Glucuronide diffusion extracellular to periplasm
   Morphine 3-Glucuronide [extracellular space] ⇌ Morphine 3-Glucuronide [periplasm]

765. Glucuronate transport in via proton symport Morphine 3-Glucuronide, periplasmatic
   proton [periplasm] + Morphine 3-Glucuronide [periplasm] → proton [cytosol] + Morphine 3-Glucuronide [cytosol]

766. Morphine 6-Glucuronide diffusion extracellular to periplasm
   Morphine 6-Glucuronide [extracellular space] ⇌ Morphine 6-Glucuronide [periplasm]

767. Glucuronate transport in via proton symport Morphine 6-Glucuronide, periplasmatic
   proton [periplasm] + Morphine 6-Glucuronide [periplasm] → proton [cytosol] + Morphine 6-Glucuronide [cytosol]

768. beta-glucuronidase reaction product export Morphine, periplasmatic
   Morphine [cytosol] → Morphine [periplasm]

769. Morphine diffusion extracellular to periplasm
   Morphine [extracellular space] ⇌ Morphine [periplasm]

770. methanesulfonate diffusion extracellular to periplasm
   methanesulfonate [extracellular space] ⇌ methanesulfonate [periplasm]

771. methanesulfonate transport via ABC system (periplasm), periplasmatic
   ATP [cytosol] + Water [cytosol] + methanesulfonate [periplasm] → ADP [cytosol] + proton [cytosol] + methanesulfonate [cytosol] + hydrogenphosphate [cytosol]

772. Transport of Thf, Extracellular , periplasmatic
   5-Methyltetrahydrofolate [cytosol] → 5-Methyltetrahydrofolate [periplasm]

773. Metronidazole Beta-D-Glucuronide diffusion extracellular to periplasm
   Metronidazole Beta-D-Glucuronide [extracellular space] ⇌ Metronidazole Beta-D-Glucuronide [periplasm]

774. Glucuronate transport in via proton symport Metronidazole Beta-D-Glucuronide, periplasmatic
   proton [periplasm] + Metronidazole Beta-D-Glucuronide [periplasm] → proton [cytosol] + Metronidazole Beta-D-Glucuronide [cytosol]

775. beta-glucuronidase reaction product export Metronidazole, periplasmatic
   Metronidazole [cytosol] → Metronidazole [periplasm]

776. Metronidazole diffusion extracellular to periplasm
   Metronidazole [extracellular space] ⇌ Metronidazole [periplasm]

777. Sodium diffusion extracellular to periplasm
   Sodium [extracellular space] ⇌ Sodium [periplasm]

778. Nicotinic acid transport by proton symport reversible, periplasmatic
   proton [cytosol] + Nicotinate [cytosol] ⇌ proton [periplasm] + Nicotinate [periplasm]

779. Nicotinate diffusion extracellular to periplasm
   Nicotinate [extracellular space] ⇌ Nicotinate [periplasm]

780. Sodium Proton Antiporter (H:Na Is 1:1), periplasmatic
   proton [periplasm] + Sodium [cytosol] ⇌ proton [cytosol] + Sodium [periplasm]

781. Nicotinamide transport by proton symport reversible, periplasmatic
   proton [cytosol] + Nicotinamide [cytosol] ⇌ proton [periplasm] + Nicotinamide [periplasm]

782. Nicotinamide diffusion extracellular to periplasm
   Nicotinamide [extracellular space] ⇌ Nicotinamide [periplasm]

783. Transport of Ammonium ion, periplasmatic
   Ammonium [periplasm] ⇌ Ammonium [cytosol]

784. Ammonium diffusion extracellular to periplasm
   Ammonium [extracellular space] ⇌ Ammonium [periplasm]

785. NMN diffusion extracellular to periplasm
   NMN [extracellular space] ⇌ NMN [periplasm]

786. NMN permease, periplasmatic
   NMN [periplasm] → NMN [cytosol]

787. Nitrite diffusion extracellular to periplasm
   Nitrite [extracellular space] ⇌ Nitrite [periplasm]

788. nitrite transport in via proton symport, irreversible, periplasmatic
   proton [periplasm] + Nitrite [periplasm] → proton [cytosol] + Nitrite [cytosol]

789. nitrate transport in via nitrite antiport, periplasmatic
   Nitrite [cytosol] + Nitrate [periplasm] → Nitrite [periplasm] + Nitrate [cytosol]

790. Nitrate diffusion extracellular to periplasm
   Nitrate [extracellular space] ⇌ Nitrate [periplasm]

791. nitrate transport via ABC system, periplasmatic, EC 3.6.3.26
   ATP [cytosol] + Water [cytosol] + Nitrate [periplasm] → ADP [cytosol] + proton [cytosol] + Nitrate [cytosol] + hydrogenphosphate [cytosol]

792. nitrate transport in via proton symport, periplasmatic
   proton [periplasm] + Nitrate [periplasm] → proton [cytosol] + Nitrate [cytosol]

793. Nisoldipine (M5) Glucuronide diffusion extracellular to periplasm
   Nisoldipine (M5) Glucuronide [extracellular space] ⇌ Nisoldipine (M5) Glucuronide [periplasm]

794. Glucuronate transport in via proton symport Nisoldipine (M5) Glucuronide, periplasmatic
   proton [periplasm] + Nisoldipine (M5) Glucuronide [periplasm] → proton [cytosol] + Nisoldipine (M5) Glucuronide [cytosol]

795. beta-glucuronidase reaction product export Nisoldipine (M5), periplasmatic
   Nisoldipine (M5) [cytosol] → Nisoldipine (M5) [periplasm]

796. Nisoldipine (M5) diffusion extracellular to periplasm
   Nisoldipine (M5) [extracellular space] ⇌ Nisoldipine (M5) [periplasm]

797. Norverapamil Glucuronide diffusion extracellular to periplasm
   Norverapamil Glucuronide [extracellular space] ⇌ Norverapamil Glucuronide [periplasm]

798. Glucuronate transport in via proton symport Norverapamil Glucuronide, periplasmatic
   proton [periplasm] + Norverapamil Glucuronide [periplasm] → proton [cytosol] + Norverapamil Glucuronide [cytosol]

799. Norverapamil diffusion extracellular to periplasm
   Norverapamil [extracellular space] ⇌ Norverapamil [periplasm]

800. N-Hydroxylated Phenacetin Glucuronide diffusion extracellular to periplasm
   N-Hydroxylated Phenacetin Glucuronide [extracellular space] ⇌ N-Hydroxylated Phenacetin Glucuronide [periplasm]

801. Glucuronate transport in via proton symport N-Hydroxylated Phenacetin Glucuronide, periplasmatic
   N-Hydroxylated Phenacetin Glucuronide [periplasm] + proton [periplasm] → N-Hydroxylated Phenacetin Glucuronide [cytosol] + proton [cytosol]

802. beta-glucuronidase reaction product export N-Hydroxylated Phenacetin, periplasmatic
   N-Hydroxylated Phenacetin [cytosol] → N-Hydroxylated Phenacetin [periplasm]

803. N-Hydroxylated Phenacetin diffusion extracellular to periplasm
   N-Hydroxylated Phenacetin [extracellular space] ⇌ N-Hydroxylated Phenacetin [periplasm]

804. O2 transport in via diffusion, periplasmatic
   O2 [periplasm] → O2 [cytosol]

805. O2 diffusion extracellular to periplasm
   O2 [extracellular space] ⇌ O2 [periplasm]

806. octadecanoate (n-C18:0) diffusion extracellular to periplasm
   octadecanoate (n-C18:0) [extracellular space] ⇌ octadecanoate (n-C18:0) [periplasm]

807. Octadecanoate transport via proton symport, periplasmatic
   proton [periplasm] + octadecanoate (n-C18:0) [periplasm] → proton [cytosol] + octadecanoate (n-C18:0) [cytosol]

808. O-Desmethylepigalantamine Glucuronide diffusion extracellular to periplasm
   O-Desmethylepigalantamine Glucuronide [extracellular space] ⇌ O-Desmethylepigalantamine Glucuronide [periplasm]

809. Glucuronate transport in via proton symport O-Desmethylepigalantamine Glucuronide, periplasmatic
   proton [periplasm] + O-Desmethylepigalantamine Glucuronide [periplasm] → proton [cytosol] + O-Desmethylepigalantamine Glucuronide [cytosol]

810. beta-glucuronidase reaction product export O-Desmethylepigalantamine, periplasmatic
   O-Desmethylepigalantamine [cytosol] → O-Desmethylepigalantamine [periplasm]

811. O-Desmethylepigalantamine diffusion extracellular to periplasm
   O-Desmethylepigalantamine [extracellular space] ⇌ O-Desmethylepigalantamine [periplasm]

812. O-Desmethylgalantamine Glucuronide diffusion extracellular to periplasm
   O-Desmethylgalantamine Glucuronide [extracellular space] ⇌ O-Desmethylgalantamine Glucuronide [periplasm]

813. Glucuronate transport in via proton symport O-Desmethylgalantamine Glucuronide, periplasmatic
   proton [periplasm] + O-Desmethylgalantamine Glucuronide [periplasm] → proton [cytosol] + O-Desmethylgalantamine Glucuronide [cytosol]

814. beta-glucuronidase reaction product export O-Desmethylgalantamine, periplasmatic
   O-Desmethylgalantamine [cytosol] → O-Desmethylgalantamine [periplasm]

815. O-Desmethylgalantamine diffusion extracellular to periplasm
   O-Desmethylgalantamine [extracellular space] ⇌ O-Desmethylgalantamine [periplasm]

816. Etravarine Monohydroxylated Glucuronide (M7) diffusion extracellular to periplasm
   Etravarine Monohydroxylated Glucuronide (M7) [extracellular space] ⇌ Etravarine Monohydroxylated Glucuronide (M7) [periplasm]

817. Glucuronate transport in via proton symport Etravarine Monohydroxylated Glucuronide (M7), periplasmatic
   proton [periplasm] + Etravarine Monohydroxylated Glucuronide (M7) [periplasm] → proton [cytosol] + Etravarine Monohydroxylated Glucuronide (M7) [cytosol]

818. beta-glucuronidase reaction product export Etravarine Monohydroxylated (M1  M2  M3), periplasmatic
   Etravarine Monohydroxylated (M1, M2, M3) [cytosol] → Etravarine Monohydroxylated (M1, M2, M3) [periplasm]

819. Etravarine Monohydroxylated (M1, M2, M3) diffusion extracellular to periplasm
   Etravarine Monohydroxylated (M1, M2, M3) [extracellular space] ⇌ Etravarine Monohydroxylated (M1, M2, M3) [periplasm]

820. Phenobarbital O-Glucuronide diffusion extracellular to periplasm
   Phenobarbital O-Glucuronide [extracellular space] ⇌ Phenobarbital O-Glucuronide [periplasm]

821. Glucuronate transport in via proton symport Phenobarbital O-Glucuronide, periplasmatic
   proton [periplasm] + Phenobarbital O-Glucuronide [periplasm] → proton [cytosol] + Phenobarbital O-Glucuronide [cytosol]

822. beta-glucuronidase reaction product export P-Hydroxyphenobarbital, periplasmatic
   P-Hydroxyphenobarbital [cytosol] → P-Hydroxyphenobarbital [periplasm]

823. P-Hydroxyphenobarbital diffusion extracellular to periplasm
   P-Hydroxyphenobarbital [extracellular space] ⇌ P-Hydroxyphenobarbital [periplasm]

824. Oxalate secretion by diffusion, periplasmatic
   oxalate(2-) [cytosol] → oxalate(2-) [periplasm]

825. oxalate(2-) diffusion extracellular to periplasm
   oxalate(2-) [extracellular space] ⇌ oxalate(2-) [periplasm]

826. phenylacetate diffusion extracellular to periplasm
   phenylacetate [extracellular space] ⇌ phenylacetate [periplasm]

827. phenylacetate transport in via proton symporter, periplasmatic
   proton [periplasm] + phenylacetate [periplasm] ⇌ proton [cytosol] + phenylacetate [cytosol]

828. Lead diffusion extracellular to periplasm
   Lead [extracellular space] ⇌ Lead [periplasm]

829. Lead (Pb+2) ABC transporter, periplasmatic
   ATP [cytosol] + Water [cytosol] + Lead [cytosol] → ADP [cytosol] + proton [cytosol] + Lead [periplasm] + hydrogenphosphate [cytosol]

830. p-Cresol diffusion extracellular to periplasm
   p-Cresol [extracellular space] ⇌ p-Cresol [periplasm]

831. p-cresol transport via proton symport, periplasmatic
   proton [periplasm] + p-Cresol [periplasm] ⇌ proton [cytosol] + p-Cresol [cytosol]

832. Protoheme diffusion extracellular to periplasm
   Protoheme [extracellular space] ⇌ Protoheme [periplasm]

833. Heme transport via ABC system, periplasmatic
   ATP [cytosol] + Water [cytosol] + Protoheme [periplasm] → ADP [cytosol] + proton [cytosol] + Protoheme [cytosol] + hydrogenphosphate [cytosol]

834. L-phenylalanine diffusion extracellular to periplasm
   L-phenylalanine [extracellular space] ⇌ L-phenylalanine [periplasm]

835. L-phenylalanine transport via proton symport, periplasmatic
   proton [periplasm] + L-phenylalanine [periplasm] → proton [cytosol] + L-phenylalanine [cytosol]

836. Transport of L-Phenylalanine  via Diffusion, periplasmatic
   L-phenylalanine [periplasm] ⇌ L-phenylalanine [cytosol]

837. 3-(3-Hydroxyphenyl)Propionate Glucuronide diffusion extracellular to periplasm
   3-(3-Hydroxyphenyl)Propionate Glucuronide [extracellular space] ⇌ 3-(3-Hydroxyphenyl)Propionate Glucuronide [periplasm]

838. Glucuronate transport in via proton symport 3-(3-Hydroxyphenyl)Propionate Glucuronide, periplasmatic
   proton [periplasm] + 3-(3-Hydroxyphenyl)Propionate Glucuronide [periplasm] → proton [cytosol] + 3-(3-Hydroxyphenyl)Propionate Glucuronide [cytosol]

839. beta-glucuronidase reaction product export 3-(3-hydroxyphenyl)propionate, periplasmatic
   p-hydroxyphenylpropionic acid [cytosol] → p-hydroxyphenylpropionic acid [periplasm]

840. p-hydroxyphenylpropionic acid diffusion extracellular to periplasm
   p-hydroxyphenylpropionic acid [extracellular space] ⇌ p-hydroxyphenylpropionic acid [periplasm]

841. Phenacetin Glucuronide diffusion extracellular to periplasm
   Phenacetin Glucuronide [extracellular space] ⇌ Phenacetin Glucuronide [periplasm]

842. Glucuronate transport in via proton symport Phenacetin Glucuronide, periplasmatic
   proton [periplasm] + Phenacetin Glucuronide [periplasm] → proton [cytosol] + Phenacetin Glucuronide [cytosol]

843. Pimelate diffusion extracellular to periplasm
   Pimelate [extracellular space] ⇌ Pimelate [periplasm]

844. pimelate transport via diffusion, reversible, periplasmatic
   Pimelate [periplasm] ⇌ Pimelate [cytosol]

845. phosphate transport via ABC system, periplasmatic
   ATP [cytosol] + Water [cytosol] + hydrogenphosphate [periplasm] → ADP [cytosol] + proton [cytosol] + 2 hydrogenphosphate [cytosol]

846. PIt6b irreversible, periplasmatic
   proton [periplasm] + hydrogenphosphate [periplasm] → proton [cytosol] + hydrogenphosphate [cytosol]

847. PIt7ir, periplasmatic
   3 Sodium [periplasm] + hydrogenphosphate [periplasm] → 3 Sodium [cytosol] + hydrogenphosphate [cytosol]

848. hydrogenphosphate diffusion extracellular to periplasm
   hydrogenphosphate [extracellular space] ⇌ hydrogenphosphate [periplasm]

849. (R)-Pantothenate diffusion extracellular to periplasm
   (R)-Pantothenate [extracellular space] ⇌ (R)-Pantothenate [periplasm]

850. Pantothenate sodium symporter, periplasmatic
   Sodium [periplasm] + (R)-Pantothenate [periplasm] → Sodium [cytosol] + (R)-Pantothenate [cytosol]

851. Propionate transport via proton symport reversible, periplasmatic
   proton [cytosol] + Propionate [cytosol] ⇌ proton [periplasm] + Propionate [periplasm]

852. propionate diffusion extracellular to periplasm
   Propionate [extracellular space] ⇌ Propionate [periplasm]

853. Diphosphate exporter, periplasmatic
   Diphosphate [cytosol] → Diphosphate [periplasm]

854. Diphosphate diffusion extracellular to periplasm
   Diphosphate [extracellular space] ⇌ Diphosphate [periplasm]

855. Phenylpropanoate diffusion extracellular to periplasm
   Phenylpropanoate [extracellular space] ⇌ Phenylpropanoate [periplasm]

856. 3-phenylpropionate transport via proton symport, reversible, periplasmatic
   proton [periplasm] + Phenylpropanoate [periplasm] ⇌ proton [cytosol] + Phenylpropanoate [cytosol]

857. Probenecid Acyl Beta-D-Glucuronide diffusion extracellular to periplasm
   Probenecid Acyl Beta-D-Glucuronide [extracellular space] ⇌ Probenecid Acyl Beta-D-Glucuronide [periplasm]

858. Glucuronate transport in via proton symport Probenecid Acyl Beta-D-Glucuronide, periplasmatic
   proton [periplasm] + Probenecid Acyl Beta-D-Glucuronide [periplasm] → proton [cytosol] + Probenecid Acyl Beta-D-Glucuronide [cytosol]

859. beta-glucuronidase reaction product export Probenecid, periplasmatic
   Probenecid [cytosol] → Probenecid [periplasm]

860. Probenecid diffusion extracellular to periplasm
   Probenecid [extracellular space] ⇌ Probenecid [periplasm]

861. Prontosil Glucuronide diffusion extracellular to periplasm
   Prontosil Glucuronide [extracellular space] ⇌ Prontosil Glucuronide [periplasm]

862. Glucuronate transport in via proton symport Prontosil Glucuronide, periplasmatic
   proton [periplasm] + Prontosil Glucuronide [periplasm] → proton [cytosol] + Prontosil Glucuronide [cytosol]

863. beta-glucuronidase reaction product export Prontosil, periplasmatic
   Prontosil [cytosol] → Prontosil [periplasm]

864. Prontosil diffusion extracellular to periplasm
   Prontosil [extracellular space] ⇌ Prontosil [periplasm]

865. Propranolol Glucuronide diffusion extracellular to periplasm
   Propranolol Glucuronide [extracellular space] ⇌ Propranolol Glucuronide [periplasm]

866. Glucuronate transport in via proton symport Propranolol Glucuronide, periplasmatic
   proton [periplasm] + Propranolol Glucuronide [periplasm] → proton [cytosol] + Propranolol Glucuronide [cytosol]

867. beta-glucuronidase reaction product export Propranolol, periplasmatic
   Propranolol [cytosol] → Propranolol [periplasm]

868. Propranolol diffusion extracellular to periplasm
   Propranolol [extracellular space] ⇌ Propranolol [periplasm]

869. L-proline diffusion extracellular to periplasm
   L-proline [extracellular space] ⇌ L-proline [periplasm]

870. Transport of Proline via Pat4, periplasmatic
   L-proline [periplasm] ⇌ L-proline [cytosol]

871. L-proline transport via ABC system, periplasmatic
   ATP [cytosol] + Water [cytosol] + L-proline [periplasm] → ADP [cytosol] + proton [cytosol] + hydrogenphosphate [cytosol] + L-proline [cytosol]

872. L proline transport in via proton symport, periplasmatic
   proton [periplasm] + L-proline [periplasm] → proton [cytosol] + L-proline [cytosol]

873. Na+/Proline-L Symporter, periplasmatic
   Sodium [periplasm] + L-proline [periplasm] → Sodium [cytosol] + L-proline [cytosol]

874. Paroxetine Mii Glucuronide diffusion extracellular to periplasm
   Paroxetine Mii Glucuronide [extracellular space] ⇌ Paroxetine Mii Glucuronide [periplasm]

875. Glucuronate transport in via proton symport Paroxetine Mii Glucuronide, periplasmatic
   proton [periplasm] + Paroxetine Mii Glucuronide [periplasm] → proton [cytosol] + Paroxetine Mii Glucuronide [cytosol]

876. beta-glucuronidase reaction product export Paroxetine Mii, periplasmatic
   Paroxetine Mii [cytosol] → Paroxetine Mii [periplasm]

877. Paroxetine Mii diffusion extracellular to periplasm
   Paroxetine Mii [extracellular space] ⇌ Paroxetine Mii [periplasm]

878. Paroxetine Mi Glucuronide diffusion extracellular to periplasm
   Paroxetine Mi Glucuronide [extracellular space] ⇌ Paroxetine Mi Glucuronide [periplasm]

879. Glucuronate transport in via proton symport Paroxetine Mi Glucuronide, periplasmatic
   proton [periplasm] + Paroxetine Mi Glucuronide [periplasm] → proton [cytosol] + Paroxetine Mi Glucuronide [cytosol]

880. beta-glucuronidase reaction product export Paroxetine Mi, periplasmatic
   Paroxetine Mi [cytosol] → Paroxetine Mi [periplasm]

881. Paroxetine Mi diffusion extracellular to periplasm
   Paroxetine Mi [extracellular space] ⇌ Paroxetine Mi [periplasm]

882. pitavastatin-glucuronide diffusion extracellular to periplasm
   pitavastatin-glucuronide [extracellular space] ⇌ pitavastatin-glucuronide [periplasm]

883. Glucuronate transport in via proton symport pitavastatin-glucuronide, periplasmatic
   proton [periplasm] + pitavastatin-glucuronide [periplasm] → proton [cytosol] + pitavastatin-glucuronide [cytosol]

884. beta-glucuronidase reaction product export pitavastatin, periplasmatic
   pitavastatin [cytosol] → pitavastatin [periplasm]

885. pitavastatin diffusion extracellular to periplasm
   pitavastatin [extracellular space] ⇌ pitavastatin [periplasm]

886. pravastatin glucuronide diffusion extracellular to periplasm
   pravastatin glucuronide [extracellular space] ⇌ pravastatin glucuronide [periplasm]

887. Glucuronate transport in via proton symport pravastatin glucuronide, periplasmatic
   proton [periplasm] + pravastatin glucuronide [periplasm] → proton [cytosol] + pravastatin glucuronide [cytosol]

888. beta-glucuronidase reaction product export pravastatin, periplasmatic
   pravastatin [cytosol] → pravastatin [periplasm]

889. pravastatin diffusion extracellular to periplasm
   pravastatin [extracellular space] ⇌ pravastatin [periplasm]

890. Pyridoxamine diffusion extracellular to periplasm
   Pyridoxamine [extracellular space] ⇌ Pyridoxamine [periplasm]

891. Pyridoxamine transport via ECF transporter, periplasmatic
   ATP [cytosol] + Water [cytosol] + Pyridoxamine [periplasm] → ADP [cytosol] + proton [cytosol] + hydrogenphosphate [cytosol] + Pyridoxamine [cytosol]

892. Pyridoxine diffusion extracellular to periplasm
   Pyridoxine [extracellular space] ⇌ Pyridoxine [periplasm]

893. Pyridoxine transport via ECF transporter, periplasmatic
   ATP [cytosol] + Water [cytosol] + Pyridoxine [periplasm] → ADP [cytosol] + proton [cytosol] + hydrogenphosphate [cytosol] + Pyridoxine [cytosol]

894. Pyridoxal diffusion extracellular to periplasm
   Pyridoxal [extracellular space] ⇌ Pyridoxal [periplasm]

895. Pyridoxal transport via ECF transporter, periplasmatic
   ATP [cytosol] + Water [cytosol] + Pyridoxal [periplasm] → ADP [cytosol] + proton [cytosol] + hydrogenphosphate [cytosol] + Pyridoxal [cytosol]

896. Lactam N-Glucuronide Of R406 diffusion extracellular to periplasm
   Lactam N-Glucuronide Of R406 [extracellular space] ⇌ Lactam N-Glucuronide Of R406 [periplasm]

897. Glucuronate transport in via proton symport Lactam N-Glucuronide Of R406, periplasmatic
   proton [periplasm] + Lactam N-Glucuronide Of R406 [periplasm] → proton [cytosol] + Lactam N-Glucuronide Of R406 [cytosol]

898. beta-glucuronidase reaction product export R406, periplasmatic
   R406 [cytosol] → R406 [periplasm]

899. R406 diffusion extracellular to periplasm
   R406 [extracellular space] ⇌ R406 [periplasm]

900. Glucuronide R529 diffusion extracellular to periplasm
   Glucuronide R529 [extracellular space] ⇌ Glucuronide R529 [periplasm]

901. Glucuronate transport in via proton symport Glucuronide R529, periplasmatic
   proton [periplasm] + Glucuronide R529 [periplasm] → proton [cytosol] + Glucuronide R529 [cytosol]

902. beta-glucuronidase reaction product export R529, periplasmatic
   R529 [cytosol] → R529 [periplasm]

903. R529 diffusion extracellular to periplasm
   R529 [extracellular space] ⇌ R529 [periplasm]

904. R788 (Fostamatinib) diffusion extracellular to periplasm
   R788 (Fostamatinib) [extracellular space] ⇌ R788 (Fostamatinib) [periplasm]

905. regorafenib-N-?î?Ö-glucuronide diffusion extracellular to periplasm
   regorafenib-N-ß-glucuronide [extracellular space] ⇌ regorafenib-N-ß-glucuronide [periplasm]

906. Glucuronate transport in via proton symport regorafenib-glucuronide, periplasmatic
   proton [periplasm] + regorafenib-N-ß-glucuronide [periplasm] → proton [cytosol] + regorafenib-N-ß-glucuronide [cytosol]

907. beta-glucuronidase reaction product export regorafenib, periplasmatic
   Regorafenib [cytosol] → Regorafenib [periplasm]

908. Regorafenib diffusion extracellular to periplasm
   Regorafenib [extracellular space] ⇌ Regorafenib [periplasm]

909. Repaglinide Acyl-Beta-D-Glucuronide diffusion extracellular to periplasm
   Repaglinide Acyl-Beta-D-Glucuronide [extracellular space] ⇌ Repaglinide Acyl-Beta-D-Glucuronide [periplasm]

910. Glucuronate transport in via proton symport Repaglinide Acyl-Beta-D-Glucuronide, periplasmatic
   proton [periplasm] + Repaglinide Acyl-Beta-D-Glucuronide [periplasm] → proton [cytosol] + Repaglinide Acyl-Beta-D-Glucuronide [cytosol]

911. beta-glucuronidase reaction product export Repaglinide, periplasmatic
   Repaglinide [cytosol] → Repaglinide [periplasm]

912. Repaglinide diffusion extracellular to periplasm
   Repaglinide [extracellular space] ⇌ Repaglinide [periplasm]

913. Riboflavin diffusion extracellular to periplasm
   Riboflavin [extracellular space] ⇌ Riboflavin [periplasm]

914. riboflavin transport in via proton symport reversible, periplasmatic
   proton [periplasm] + Riboflavin [periplasm] ⇌ proton [cytosol] + Riboflavin [cytosol]

915. D-ribose diffusion extracellular to periplasm
   D-ribose [extracellular space] ⇌ D-ribose [periplasm]

916. D-ribose transport via ABC system, periplasmatic, EC 3.6.3.17
   ATP [cytosol] + Water [cytosol] + D-ribose [periplasm] → ADP [cytosol] + proton [cytosol] + hydrogenphosphate [cytosol] + D-ribose [cytosol]

917. D-ribose transport out via ABC system, periplasmatic
   ATP [cytosol] + Water [cytosol] + D-ribose [cytosol] → ADP [cytosol] + proton [cytosol] + hydrogenphosphate [cytosol] + D-ribose [periplasm]

918. L-Rhamnose diffusion extracellular to periplasm
   L-Rhamnose [extracellular space] ⇌ L-Rhamnose [periplasm]

919. L-rhamnose transport via proton symport, periplasmatic
   proton [periplasm] + L-Rhamnose [periplasm] ⇌ proton [cytosol] + L-Rhamnose [cytosol]

920. SKF 104557 Carbamyl Glucuronide diffusion extracellular to periplasm
   SKF 104557 Carbamyl Glucuronide [extracellular space] ⇌ SKF 104557 Carbamyl Glucuronide [periplasm]

921. Glucuronate transport in via proton symport SKF 104557 Carbamyl Glucuronide, periplasmatic
   proton [periplasm] + SKF 104557 Carbamyl Glucuronide [periplasm] → proton [cytosol] + SKF 104557 Carbamyl Glucuronide [cytosol]

Subsystem: Transport, periplasmatic